One subsystem of NA (lgerlin/xfas-metabolic-model), a genome-scale metabolic model of an organism or community that the file does not name: 130 reactions and 103 genes.
The model file names no subsystems; reactions are grouped by the subsystem or pathway that their identifiers have in BiGG, VMH, KEGG or MetaCyc, so a group may be only a fragment of its pathway.

- GTP + ATP -> proton H + Guanosine 3 diphosphate 5 triphosphate + AMP in the cytosol. GTP diphosphokinase (EC 2.7.6.5), encoded by XFCFBP8418_004340.
- Guanosine 3 diphosphate 5 triphosphate + H2O -> GTP + Diphosphate in the cytosol. Guanosine 3'-diphosphate 5'-triphosphate 3'-diphosphatase (EC 3.1.7.2), encoded by XFCFBP8418_008750.
- Glyceraldehyde 3 phosphate + proton H + Pyruvate -> 1 deoxy D xylulose 5 phosphate + CO2 in the cytosol. 1-deoxy-D-xylulose 5-phosphate synthase (EC 2.2.1.7), encoded by XFCFBP8418_020600.
- 1 deoxy D xylulose 5 phosphate + Dehydroglycine + IscS with bound sulfur + Nicotinamide adenine dinucleotide phosphate reduced + ATP + proton H -> AMP + Diphosphate + 4 Methyl 5 2 phosphoethyl thiazole + NADP+ + IscS sulfur acceptor protein + 2 H2O + CO2 in the cytosol. Thiazole phosphate synthesis, encoded by XFCFBP8418_011380.
- 2 Methyl 4 amino 5 hydroxymethylpyrimidine diphosphate + proton H + 4 Methyl 5 2 phosphoethyl thiazole -> Diphosphate + Thiamin_monophosphate in the cytosol. Thiamine-phosphate diphosphorylase (EC 2.5.1.3), encoded by XFCFBP8418_008540.
- H2O + Thiamine_diphosphate <-> Phosphate + Thiamin_monophosphate + proton H in the cytosol. Thiamin pyrophosphatase (EC 3.6.1, 3.6.1.-, 3.6.1.15), encoded by XFCFBP8418_003250.
- 1 hydroxy 2 methyl 2 E butenyl 4 diphosphate + Nicotinamide adenine dinucleotide reduced + proton H -> NAD+ + H2O + Isopentenyl_diphosphate in the cytosol. 1-hydroxy-2-methyl-2-(E)-butenyl 4-diphosphate reductase (ipdp) (EC 1.17.1.2), encoded by XFCFBP8418_004660.
- Isopentenyl_diphosphate + Geranyl_diphosphate -> Diphosphate + Farnesyl_diphosphate in the cytosol. Geranyltranstransferase (EC 2.5.1.10), encoded by XFCFBP8418_005980.
- Protoheme + Farnesyl_diphosphate + H2O -> Diphosphate + Heme_O in the cytosol. Heme O synthase (EC 2.5.1.-), encoded by XFCFBP8418_003980.
- 8 Isopentenyl_diphosphate + Farnesyl_diphosphate -> 8 Diphosphate + Undecaprenyl_diphosphate in the cytosol. Undecaprenyl diphosphate synthase (EC 2.5.1, 2.5.1.31, 2.5.1.), encoded by XFCFBP8418_024830.
- 5 Isopentenyl_diphosphate + Farnesyl_diphosphate -> 5 Diphosphate + all trans Octaprenyl diphosphate in the cytosol. Octaprenyl pyrophosphate synthase (EC 2.5.1.90), encoded by XFCFBP8418_003680.
- all trans Octaprenyl diphosphate + 4_Hydroxybenzoate -> Diphosphate + 3 Octaprenyl 4 hydroxybenzoate in the cytosol. Hydroxybenzoate octaprenyltransferase (EC 2.5.1.39), encoded by XFCFBP8418_014680.
- proton H + 3 Octaprenyl 4 hydroxybenzoate -> CO2 + 2_Octaprenylphenol in the cytosol. Octaprenyl-hydroxybenzoate decarboxylase (EC 4.1.1.98), encoded by No_Assignment.
- 0.5 Dioxygen + 2_Octaprenylphenol -> 2 Octaprenyl 6 hydroxyphenol in the cytosol. 2-Octaprenylphenol hydroxylase, encoded by XFCFBP8418_017800.
- 2 Octaprenyl 6 hydroxyphenol + S Adenosyl L methionine -> S Adenosyl L homocysteine + proton H + 2 Octaprenyl 6 methoxyphenol in the cytosol. 2-octaprenyl-6-hydroxyphenol methylase (EC 2.1.1.222), encoded by XFCFBP8418_005180.
- 0.5 Dioxygen + 2 Octaprenyl 6 methoxyphenol -> 2 Octaprenyl 6 methoxy 1 4 benzoquinol in the cytosol. 2-octaprenyl-6-methoxyphenol hydroxylase, encoded by XFCFBP8418_010930.
- 2 Octaprenyl 6 methoxy 1 4 benzoquinol + S Adenosyl L methionine -> 2 Octaprenyl 3 methyl 6 methoxy 1 4 benzoquinol + proton H + S Adenosyl L homocysteine in the cytosol. 2-Octaprenyl-6-methoxy-benzoquinol methylase (EC 2.1.1.201), encoded by XFCFBP8418_002810.
- 2 Octaprenyl 3 methyl 6 methoxy 1 4 benzoquinol + 0.5 Dioxygen -> 2 Octaprenyl 3 methyl 5 hydroxy 6 methoxy 1 4 benzoquinol in the cytosol. 2-Octaprenyl-3-methyl-6-methoxy-1,4-benzoquinol hydroxylase, encoded by XFCFBP8418_010940.
- S Adenosyl L methionine + 2 Octaprenyl 3 methyl 5 hydroxy 6 methoxy 1 4 benzoquinol -> S Adenosyl L homocysteine + proton H + Ubiquinol_8 in the cytosol. 3-Dimethylubiquinonol 3-methyltransferase (EC 2.1.1.64), encoded by XFCFBP8418_005180.
- L Glutamyl tRNA Glu + proton H + Nicotinamide adenine dinucleotide phosphate reduced -> NADP+ + tRNA Glu + L Glutamate 1 semialdehyde in the cytosol. Glutamyl-tRNA reductase (EC 1.2.1.70), encoded by XFCFBP8418_012920.
- L Glutamate 1 semialdehyde -> 5 Amino 4 oxopentanoate in the cytosol. Glutamate-1-semialdehyde aminotransferase (EC 5.4.3.8), encoded by XFCFBP8418_019220.
- 2 5 Amino 4 oxopentanoate -> Porphobilinogen + proton H + 2 H2O in the cytosol. Porphobilinogen synthase (EC 4.2.1.24), encoded by XFCFBP8418_019180.
- Nicotinamide adenine dinucleotide phosphate reduced + proton H + FAD -> FADH2 + NADP+ in the cytosol. FAD reductase (EC 1.5.1.30, 1.5.1.45), encoded by XFCFBP8418_002700.
- Nicotinamide adenine dinucleotide phosphate reduced + proton H + 5 Amino 6 5 phosphoribosylamino uracil -> 5 Amino 6 5 phosphoribitylamino uracil + NADP+ in the cytosol. 5-amino-6-(5-phosphoribosylamino)uracil reductase (EC 1.1.1.193), encoded by XFCFBP8418_009790.
- 5 Amino 6 5 phosphoribitylamino uracil + H2O -> 4 1 D Ribitylamino 5 aminouracil + Phosphate in the cytosol. Pyrimidine phosphatase (EC 3.1.3.-, 3.1.3.104), encoded by XFCFBP8418_0051700.
- 4 1 D Ribitylamino 5 aminouracil + 3 4 dihydroxy 2 butanone 4 phosphate -> Phosphate + 2 H2O + 6 7 Dimethyl 8 1 D ribityl lumazine in the cytosol. Riboflavin synthase (EC 2.5.1.78, 2.5.1.9), encoded by XFCFBP8418_009780.
- 2 6 7 Dimethyl 8 1 D ribityl lumazine -> Riboflavin + 4 1 D Ribitylamino 5 aminouracil in the cytosol. Riboflavin synthase (EC 2.5.1.9), encoded by XFCFBP8418_009760.
- Riboflavin + ATP -> ADP + FMN + proton H in the cytosol. Riboflavin kinase (EC 2.7.1.26), encoded by XFCFBP8418_004690.
- proton H + FMN + Nicotinamide adenine dinucleotide phosphate reduced -> Reduced_FMN + NADP+ in the cytosol. FMN reductase (EC 1.5.1.-, 1.5.1.38, 1.5.1.39), encoded by XFCFBP8418_002700.
- ATP + FMN + proton H -> FAD + Diphosphate in the cytosol. FMN adenylyltransferase (EC 2.7.7.2), encoded by XFCFBP8418_004690.
- SufBCD with bound [2Fe-2S] cluster + 4 proton H -> SufBCD scaffold complex + 2Fe 2S iron sulfur cluster in the cytosol. SUF [2Fe-2S] Transfer, encoded by XFCFBP8418_002930.
- S Adenosyl L methionine + 2Fe 2S iron sulfur cluster + Dethiobiotin -> proton H + 2Fe 1S desulfurated iron sulfur cluster + L_Methionine + Biotin + 5 Deoxyadenosine in the cytosol. Biotin synthase, encoded by XFCFBP8418_014650.
- 2Fe 1S desulfurated iron sulfur cluster + SufSE with bound sulfur + H2O + SufBCD scaffold complex + ATP -> ADP + 5 proton H + Phosphate + SufBCD with bound [2Fe-2S] cluster + SufSE sulfur acceptor complex in the cytosol. SUF [2Fe-2S] regeneration, encoded by XFCFBP8418_002930.
- 2 Flavodoxin reduced + proton H + 2 C methyl D erythritol 2 4 cyclodiphosphate -> 2 Flavodoxin semi oxidized + H2O + 1 hydroxy 2 methyl 2 E butenyl 4 diphosphate in the cytosol. 2C-methyl-D-erythritol 2,4 cyclodiphosphate dehydratase, encoded by XFCFBP8418_012250.
- Nicotinamide adenine dinucleotide reduced + proton H + 1 hydroxy 2 methyl 2 E butenyl 4 diphosphate -> H2O + Dimethylallyl_diphosphate + NAD+ in the cytosol. 1-hydroxy-2-methyl-2-(E)-butenyl 4-diphosphate reductase (dmpp) (EC 1.17.1.2), encoded by XFCFBP8418_004660.
- Isopentenyl_diphosphate + Dimethylallyl_diphosphate -> Diphosphate + Geranyl_diphosphate in the cytosol. Dimethylallyltranstransferase (EC 2.5.1.1), encoded by XFCFBP8418_005980.
- 6 carboxy 5 6 7 8 tetrahydropterin + proton H -> 7 deaza 7 carboxyguanine + Ammonium in the cytosol. 7-deaza-7-carboxyguanine synthase (EC 4.3.99.3), encoded by XFCFBP8418_0164500.
- Ammonium + 7 deaza 7 carboxyguanine + ATP -> Phosphate + ADP + proton H + H2O + 7 cyano 7 carbaguanine in the cytosol. 7-cyano-7-carbaguanine synthase (EC 6.3.4.20), encoded by XFCFBP8418_016870.
- 2 Nicotinamide adenine dinucleotide phosphate reduced + 3 proton H + 7 cyano 7 carbaguanine -> 2 NADP+ + 7 aminomethyl 7 deazaguanine in the cytosol. 7-cyano-7-deazaguanine reductase (EC 1.7.1.13), encoded by XFCFBP8418_021550.
- 2 C methyl D erythritol 4 phosphate + proton H + CTP -> 4 cytidine 5 diphospho 2 C methyl D erythritol + Diphosphate in the cytosol. 2-C-methyl-D-erythritol 4-phosphate cytidylyltransferase (EC 2.7.7.60), encoded by XFCFBP8418_022200.
- ATP + 4 cytidine 5 diphospho 2 C methyl D erythritol -> 2 phospho 4 cytidine 5 diphospho 2 C methyl D erythritol + ADP + proton H in the cytosol. 4-(cytidine 5'-diphospho)-2-C-methyl-D-erythritol kinase (EC 2.7.1.148), encoded by XFCFBP8418_012890.
- 2 phospho 4 cytidine 5 diphospho 2 C methyl D erythritol -> CMP + 2 C methyl D erythritol 2 4 cyclodiphosphate in the cytosol. 2-C-methyl-D-erythritol 2,4-cyclodiphosphate synthase (EC 4.6.1.12), encoded by XFCFBP8418_022190.
- L_Aspartate + proton H -> beta_Alanine + CO2 in the cytosol. Aspartate 1-decarboxylase (EC 4.1.1.11, 4.1.1.15), encoded by XFCFBP8418_026540.
- R Pantoate + ATP + beta_Alanine -> AMP + Diphosphate + R Pantothenate + proton H in the cytosol. Pantothenate synthase (EC 6.3.2.1), encoded by XFCFBP8418_026550.
- malonyl CoA methyl ester + Malonyl acyl carrier protein + proton H -> CO2 + 3 Oxo glutaryl acyl carrier protein methyl ester + Coenzyme_A in the cytosol. 3-Oxo-glutaryl-[ACP] methyl ester synthase, encoded by XFCFBP8418_017940.
- proton H + 3 Oxo glutaryl acyl carrier protein methyl ester + Nicotinamide adenine dinucleotide phosphate reduced -> 3 Hydroxyglutaryl acyl carrier protein methyl ester + NADP+ in the cytosol. 3-Oxo-glutaryl-[ACP] methyl ester reductase, encoded by XFCFBP8418_005910.
- 3 Hydroxyglutaryl acyl carrier protein methyl ester -> Enoylglutaryl acyl carrier protein methyl ester + H2O in the cytosol. 3-Oxo-glutaryl-[ACP] methyl ester dehydratase (EC 4.2.1.59), encoded by XFCFBP8418_024890.
- Nicotinamide adenine dinucleotide phosphate reduced + proton H + Enoylglutaryl acyl carrier protein methyl ester -> NADP+ + Glutaryl acyl carrier protein methyl ester in the cytosol. Enoylglutaryl-[ACP] methyl ester reductase (EC 1.3.1.10), encoded by XFCFBP8418_010080.
- Malonyl acyl carrier protein + proton H + Glutaryl acyl carrier protein methyl ester -> CO2 + 3 Oxo pimeloyl acyl carrier protein methyl ester + acyl carrier protein in the cytosol. 3-Oxo-pimeloyl-[ACP] methyl ester synthase, encoded by XFCFBP8418_005890.
- proton H + Nicotinamide adenine dinucleotide phosphate reduced + 3 Oxo pimeloyl acyl carrier protein methyl ester -> NADP+ + 3 Hydroxypimeloyl acyl carrier protein methyl ester in the cytosol. 3-Oxo-pimeloyl-[ACP] methyl ester reductase, encoded by XFCFBP8418_005910.
- 3 Hydroxypimeloyl acyl carrier protein methyl ester -> Enoylpimeloyl acyl carrier protein methyl ester + H2O in the cytosol. 3-Oxo-pimeloyl-[ACP] methyl ester dehydratase (EC 4.2.1.59), encoded by XFCFBP8418_024890.
- proton H + Enoylpimeloyl acyl carrier protein methyl ester + Nicotinamide adenine dinucleotide phosphate reduced -> Pimeloyl acyl carrier protein methyl ester + NADP+ in the cytosol. Enoylpimeloyl-[ACP] methyl ester reductase (EC 1.3.1.10), encoded by XFCFBP8418_010080.
- Pimeloyl acyl carrier protein methyl ester + H2O -> Pimeloyl acyl carrier protein + Methanol in the cytosol. Pimeloyl-[ACP] methyl ester esterase (EC 3.1.1.85), encoded by XFCFBP8418_004010.
- Pimeloyl acyl carrier protein + L_Alanine -> acyl carrier protein + 8 Amino 7 oxononanoate + CO2 in the cytosol. 8-amino-7-oxononanoate synthase (EC 2.3.1.47), encoded by XFCFBP8418_004000.
- 8 Amino 7 oxononanoate + S Adenosyl L methionine <-> 7 8 Diaminononanoate + S Adenosyl 4 methylthio 2 oxobutanoate in the cytosol. Adenosylmethionine-8-amino-7-oxononanoate transaminase (EC 2.6.1.62), encoded by XFCFBP8418_015830.
- ATP + proton H + MoaD Protein with carboxylate -> Diphosphate + MoaD Protein with bound AMP in the cytosol. Molybdopterin synthase sulfurylase, encoded by XFCFBP8418_007180.
- proton H + Octanoyl ACP n C8 0ACP -> acyl carrier protein + octanoate protein bound in the cytosol. Lipoyl(octanoyl) transferase, encoded by XFCFBP8418_022350.
- 2 S Adenosyl L methionine + proton H + octanoate protein bound + NAD+ + 4Fe 4S iron sulfur cluster -> 2 L_Methionine + 2Fe 2S iron sulfur cluster + lipoate protein bound + Nicotinamide adenine dinucleotide reduced + 2 Iron 2 + 2 5 Deoxyadenosine in the cytosol. Lipoate synthase, encoded by XFCFBP8418_022360.
- 2 SufSE with bound sulfur + 2 Iron 2 + SufBCD scaffold complex + FADH2 + ATP + H2O -> Phosphate + FAD + 7 proton H + SufBCD with bound [2Fe-2S] cluster + ADP + 2 SufSE sulfur acceptor complex in the cytosol. SUF [2Fe-2S] Synthesis, encoded by XFCFBP8418_025330.
- H2O + proton H + 2 5 Diamino 6 ribosylamino 4 3H pyrimidinone 5 phosphate -> 5 Amino 6 5 phosphoribosylamino uracil + Ammonium in the cytosol. Diaminohydroxyphosphoribosylaminopryrimidine deaminase (25drapp) (EC 3.5.4.26), encoded by XFCFBP8418_009790.
- Nicotinamide adenine dinucleotide phosphate reduced + 2_Dehydropantoate + proton H -> R Pantoate + NADP+ in the cytosol. 2-dehydropantoate 2-reductase (EC 1.1.1.169), encoded by XFCFBP8418_017890.
- Iron 2 + Protoporphyrin <-> 2 proton H + Protoheme in the cytosol. Ferrochelatase (EC 4.99.1.1), encoded by XFCFBP8418_006790.
- Uroporphyrinogen_III + 4 proton H -> 4 CO2 + Coproporphyrinogen_III in the cytosol. Uroporphyrinogen decarboxylase (uroporphyrinogen III) (EC 4.1.1.37), encoded by XFCFBP8418_004180.
- Coproporphyrinogen_III + 2 S Adenosyl L methionine -> 2 CO2 + 2 5 Deoxyadenosine + 2 L_Methionine + Protoporphyrinogen_IX in the cytosol. Oxygen Independent coproporphyrinogen-III oxidase (EC 1.3.98.3, 1.3.99.22), encoded by XFCFBP8418_002610.
- 1.5 Dioxygen + Protoporphyrinogen_IX -> Protoporphyrin + 3 H2O in the cytosol. Protoporphyrinogen oxidase (aerobic) (EC 1.3.3.4), encoded by No_Assignment.
- Coproporphyrinogen_III + Dioxygen + 2 proton H -> Protoporphyrinogen_IX + 2 CO2 + 2 H2O in the cytosol. Coproporphyrinogen oxidase (O2 required) (EC 1.3.3.3), encoded by XFCFBP8418_014340.
- Riboflavin + Nicotinamide adenine dinucleotide phosphate reduced + proton H -> Reduced riboflavin + NADP+ in the cytosol. Flavin reductase (EC 1.5.1.30, 1.5.1.41), encoded by XFCFBP8418_002700.
- Quinolinate + 5 Phospho alpha D ribose 1 diphosphate + 2 proton H -> Nicotinate D ribonucleotide + CO2 + Diphosphate in the cytosol. Nicotinate-nucleotide diphosphorylase (carboxylating) (EC 2.4.2.19), encoded by XFCFBP8418_000560.
- 7 8 Dihydrofolate + proton H + Nicotinamide adenine dinucleotide phosphate reduced -> NADP+ + 5 6 7 8 Tetrahydrofolate in the cytosol. Dihydrofolate reductase (EC 1.5.1.3), encoded by XFCFBP8418_021150.
- proton H + 1 deoxy D xylulose 5 phosphate + Nicotinamide adenine dinucleotide phosphate reduced <-> NADP+ + 2 C methyl D erythritol 4 phosphate in the cytosol. 1-deoxy-D-xylulose reductoisomerase (EC 1.1.1.267), encoded by XFCFBP8418_024850.
- proton H + Nicotinamide adenine dinucleotide phosphate reduced + Oxidized_glutathione -> NADP+ + 2 Reduced_glutathione in the cytosol. Glutathione oxidoreductase (EC 1.8.1.7), encoded by XFCFBP8418_002170.
- proton H + Thiamine_diphosphate + ADP <-> Adenosine thiamine triphosphate + Phosphate in the cytosol. ThDP adenylyl transferase (EC 2.7.7), encoded by No_Assignment.
- 2 proton H + SufBCD with two bound [2Fe-2S] clusters + FADH2 -> SufBCD with bound [4Fe-4S] cluster + FAD in the cytosol. SUF [4Fe-4S] Reduction, encoded by XFCFBP8418_002930.
- 4 proton H + SufBCD with bound [4Fe-4S] cluster -> SufBCD scaffold complex + 4Fe 4S iron sulfur cluster in the cytosol. SUF [4Fe-4S] Transfer, encoded by XFCFBP8418_002930.
- 4 amino 4 deoxychorismate <-> Pyruvate + 4_Aminobenzoate + proton H in the cytosol. 4-aminobenzoate synthase (EC 4.1.3.38), encoded by XFCFBP8418_014810.
- 4_Aminobenzoate + 6 hydroxymethyl dihydropterin pyrophosphate -> Dihydropteroate + Diphosphate in the cytosol. Dihydropteroate synthase (EC 2.5.1.15), encoded by XFCFBP8418_014930.
- L_Glutamate + ATP + Dihydropteroate -> ADP + 7 8 Dihydrofolate + Phosphate + proton H in the cytosol. Dihydrofolate synthase (EC 6.3.2.12, 6.3.2.17), encoded by XFCFBP8418_000740.
- N R 4 Phosphopantothenoyl L cysteine + proton H -> Pantetheine 4 phosphate + CO2 in the cytosol. Phosphopantothenoylcysteine decarboxylase (EC 4.1.1.36), encoded by XFCFBP8418_015430.
- D Erythrose 4 phosphate + H2O + NAD+ <-> Nicotinamide adenine dinucleotide reduced + 2 proton H + 4 Phospho D erythronate in the cytosol. Erythrose 4-phosphate dehydrogenase (EC 1.2.1.72), encoded by XFCFBP8418_007260.
- 4 Phospho D erythronate + NAD+ -> proton H + 2 Oxo 3 hydroxy 4 phosphobutanoate + Nicotinamide adenine dinucleotide reduced in the cytosol. Erythronate 4-phosphate (4per) dehydrogenase (EC 1.1.1.290), encoded by No_Assignment.
- 2 Oxo 3 hydroxy 4 phosphobutanoate + L_Glutamate <-> O Phospho 4 hydroxy L threonine + 2_Oxoglutarate in the cytosol. O-Phospho-4-hydroxy-L-threonine:2-oxoglutarate aminotransferase (EC 2.6.1.52), encoded by XFCFBP8418_021100.
- O Phospho 4 hydroxy L threonine + H2O -> 4-Hydroxy-L-threonine + Phosphate in the cytosol. 4-Hydroxy-L-threonine synthase (EC 4.2.3, 4.2.3.1), encoded by XFCFBP8418_020360.
- 1 deoxy D xylulose 5 phosphate + NAD+ + O Phospho 4 hydroxy L threonine -> proton H + Pyridoxine 5 phosphate + Nicotinamide adenine dinucleotide reduced + 2 H2O + CO2 + Phosphate in the cytosol. Pyridoxine 5'-phosphate synthase, encoded by XFCFBP8418_010890.
- 2 Iron 2 + SufBCD with bound [2Fe-2S] cluster + ATP + H2O + FADH2 + 2 SufSE with bound sulfur -> Phosphate + 7 proton H + 2 SufSE sulfur acceptor complex + SufBCD with two bound [2Fe-2S] clusters + FAD + ADP in the cytosol. SUF [2Fe-2S] Synthesis II, encoded by XFCFBP8418_025330.
- SufSE sulfur acceptor complex + L_Cysteine -> L_Alanine + SufSE with bound sulfur in the cytosol. SUF Cysteine desulfuration, encoded by XFCFBP8418_025330.
- Pyridoxal 5 phosphate + L_Alanine -> Pyridoxamine 5 phosphate + Pyruvate in the cytosol. Alanine transaminase, encoded by XFCFBP8418_009820.
- sirohydrochlorin + Iron 2 -> 3 proton H + Siroheme C42H36FeN4O16 in the cytosol. Sirohydrochlorin ferrochelatase (EC 4.99.1.4), encoded by XFCFBP8418_010970.
- R Pantothenate + ATP -> ADP + D 4 Phosphopantothenate + proton H in the cytosol. Pantothenate kinase (EC 2.7.1.33), encoded by XFCFBP8418_018190.
- CTP + L_Cysteine + D 4 Phosphopantothenate -> proton H + N R 4 Phosphopantothenoyl L cysteine + Diphosphate + CMP in the cytosol. Phosphopantothenate-cysteine ligase (EC 6.3.2.5), encoded by XFCFBP8418_015430.
- H2O + 4 Porphobilinogen -> 4 Ammonium + Hydroxymethylbilane in the cytosol. Hydroxymethylbilane synthase (EC 2.5.1.61, 4.3.1.8), encoded by XFCFBP8418_018480.
- Hydroxymethylbilane -> Uroporphyrinogen_III + H2O in the cytosol. Uroporphyrinogen-III synthase (EC 4.2.1.75), encoded by XFCFBP8418_018150.
- Uroporphyrinogen_III + 2 S Adenosyl L methionine -> proton H + 2 S Adenosyl L homocysteine + dihydrosirohydrochlorin in the cytosol. Uroporphyrinogen methyltransferase (EC 2.1.1.107), encoded by XFCFBP8418_010970.
- NAD+ + dihydrosirohydrochlorin -> proton H + Nicotinamide adenine dinucleotide reduced + sirohydrochlorin in the cytosol. Sirohydrochlorin dehydrogenase (NAD) (EC 1.3.1.76), encoded by XFCFBP8418_010970.
- tRNA Glu + ATP + L_Glutamate -> L Glutamyl tRNA Glu + Diphosphate + AMP in the cytosol. Glutamyl-tRNA synthetase (EC 6.1.1, 6.1.1.17, 6.1.1.24), encoded by XFCFBP8418_011070.
- L_Cysteine + IscS sulfur acceptor protein -> L_Alanine + IscS with bound sulfur in the cytosol. ISC Cysteine desulfuration, encoded by XFCFBP8418_002960.
- 5 10 Methylenetetrahydrofolate + 3 Methyl 2 oxobutanoate + H2O -> 2_Dehydropantoate + 5 6 7 8 Tetrahydrofolate in the cytosol. 3-methyl-2-oxobutanoate hydroxymethyltransferase (EC 2.1.2.11), encoded by XFCFBP8418_026560.
- GDP + ATP -> Guanosine 3 5 bis diphosphate + AMP + proton H in the cytosol. GDP diphosphokinase (EC 2.7.6.5), encoded by (XFCFBP8418_004340) or (XFCFBP8418_008750).
- Guanosine 3 5 bis diphosphate + H2O -> Diphosphate + GDP in the cytosol. Guanosine-3',5'-bis(diphosphate) 3'-diphosphatase (EC 3.1.7.2), encoded by XFCFBP8418_008750.
- H2O + GTP -> proton H + Formate + 2 Amino 4 hydroxy 6 erythro 1 2 3 trihydroxypropyl dihydropteridine triphosphate in the cytosol. GTP cyclohydrolase I (EC 3.5.4.16), encoded by XFCFBP8418_001100.
- 2 Amino 4 hydroxy 6 erythro 1 2 3 trihydroxypropyl dihydropteridine triphosphate + H2O -> proton H + Inorganic_triphosphate + Acetaldehyde + 6 carboxy 5 6 7 8 tetrahydropterin in the cytosol. 6-carboxy-5,6,7,8-tetrahydropterin synthase (EC 4.1.2.50), encoded by XFCFBP8418_015860.
- H2O + 2 Amino 4 hydroxy 6 erythro 1 2 3 trihydroxypropyl dihydropteridine triphosphate -> Diphosphate + proton H + Dihydroneopterin monophosphate in the cytosol. Dihydroneopterin triphosphate pyrophosphatase (EC 3.6.1.67), encoded by XFCFBP8418_023820.
- H2O + Dihydroneopterin monophosphate -> Phosphate + Dihydroneopterin in the cytosol. Dihydroneopterin monophosphate dephosphorylase (EC 3.6.1, 3.6.1.-), encoded by No_Assignment.
- Dihydroneopterin <-> Dihydromonapterin in the cytosol. Dihydroneopterin epimerase, encoded by XFCFBP8418_007450.
- L_Aspartate + Fumarate -> Succinate + Iminoaspartate + proton H in the cytosol. L-aspartate oxidase (EC 1.5.99), encoded by XFCFBP8418_000550.
- Dihydroxyacetone_phosphate + Iminoaspartate -> 2 H2O + Quinolinate + Phosphate in the cytosol. Quinolinate synthase (EC 2.5.1.72), encoded by XFCFBP8418_000540.
- Ubiquinone_8 + L_Aspartate -> proton H + Ubiquinol_8 + Iminoaspartate in the cytosol. L-aspartate oxidase, encoded by XFCFBP8418_000550.
- Dioxygen + L_Aspartate -> proton H + Hydrogen_peroxide + Iminoaspartate in the cytosol. L-aspartate oxidase (EC 1.4.3.16), encoded by XFCFBP8418_000550.
- ATP + 6 hydroxymethyl dihydropterin -> proton H + AMP + 6 hydroxymethyl dihydropterin pyrophosphate in the cytosol. 6-hydroxymethyl-dihydropterin pyrophosphokinase (EC 2.7.6.3), encoded by XFCFBP8418_026570.
- chorismate -> 4_Hydroxybenzoate + Pyruvate in the cytosol. Chorismate pyruvate lyase (EC 4.1.3.40), encoded by XFCFBP8418_011490.
- GTP + 3 H2O -> 2 5 Diamino 6 ribosylamino 4 3H pyrimidinone 5 phosphate + Diphosphate + Formate + 2 proton H in the cytosol. GTP cyclohydrolase II (25drapp) (EC 3.5.4.25), encoded by XFCFBP8418_001170.
- H2O + 1,4-dihydroxy-2-napthoyl-CoA -> 1,4-Dihydroxy-2-naphthoate + proton H + Coenzyme_A in the cytosol. 1,4-dihydroxy-2-napthoyl-CoA thioesterase, encoded by (XFCFBP8418_016380) or (XFCFBP8418_027720) or (XFCFBP8418_000310).
- H2O + NAD+ -> 2 proton H + NMN + AMP in the cytosol. NAD diphosphatase (EC 3.6.1.22, 3.6.1.9), encoded by XFCFBP8418_012090.
- H2O + NMN -> proton H + alpha D Ribose 5 phosphate + Nicotinamide in the cytosol. NMN nucleosidase (EC 3.2.2.14), encoded by No_Assignment.
- NMN + H2O -> Ammonium + Nicotinate D ribonucleotide in the cytosol. Nicotinamide-nucleotide amidase (EC 3.5.1.42), encoded by XFCFBP8418_014880.
- Malonyl_CoA + S Adenosyl L methionine -> malonyl CoA methyl ester + S Adenosyl L homocysteine in the cytosol. Malonyl-CoA methyltransferase, encoded by (XFCFBP8418_001720) or (XFCFBP8418_000200).
- NAD+ + ATP -> proton H + ADP + NADP+ in the cytosol. NAD kinase (EC 2.7.1.23), encoded by XFCFBP8418_027970.
- D_Alanine + Pyridoxal 5 phosphate -> Pyruvate + Pyridoxamine 5 phosphate in the cytosol. D-alanine transaminase, encoded by XFCFBP8418_009820.
- 5 Phospho alpha D ribose 1 diphosphate + H2O + ATP + Nicotinate -> Phosphate + Diphosphate + ADP + Nicotinate D ribonucleotide in the cytosol. Nicotinic acid mononucleotide pyrophosphorylase (EC 6.3.4.21), encoded by XFCFBP8418_024030.
- Dephospho_CoA + ATP -> proton H + ADP + Coenzyme_A in the cytosol. Dephospho-CoA kinase (EC 2.7.1.24), encoded by XFCFBP8418_011870.
- Reduced_glutathione + H2O -> L_Glutamate + Cys_Gly in the periplasm. Glutathione hydralase (periplasmic) (EC 3.4.19, 3.4.19.13), encoded by XFCFBP8418_025410.
- NAD+ + H2O + 5 amino 1 5 phospho D ribosyl imidazole -> Nicotinamide adenine dinucleotide reduced + 4 Amino 2 methyl 5 phosphomethylpyrimidine + 3 proton H + 2 Formate in the cytosol. 4-amino-2-methyl-5-phosphomethylpyrimidine synthetase, encoded by (XFCFBP8418_016510) or (XFCFBP8418_027850).
- ATP + 4 Amino 2 methyl 5 phosphomethylpyrimidine -> 2 Methyl 4 amino 5 hydroxymethylpyrimidine diphosphate + ADP in the cytosol. Phosphomethylpyrimidine kinase (EC 2.7.4.7), encoded by XFCFBP8418_006340.
- 2 Methyl 4 amino 5 hydroxymethylpyrimidine diphosphate + H2O -> 4 Amino 2 methyl 5 phosphomethylpyrimidine + proton H + Phosphate in the cytosol. 2-Methyl-4-amino-5-hydroxymethylpyrimidine diphosphatase, encoded by XFCFBP8418_003250.
- D Ribulose 5 phosphate -> Formate + proton H + 3 4 dihydroxy 2 butanone 4 phosphate in the cytosol. 3,4-Dihydroxy-2-butanone-4-phosphate synthase (EC 4.1.99.12), encoded by XFCFBP8418_009770.
- chorismate + L_Glutamine <-> 4 amino 4 deoxychorismate + L_Glutamate in the cytosol. 4-amino-4-deoxychorismate synthase (EC 2.6.1.85), encoded by XFCFBP8418_026740.
- L_Glutamate + ATP + L_Cysteine -> proton H + Phosphate + ADP + gamma L Glutamyl L cysteine in the cytosol. Gamma-glutamylcysteine synthetase (EC 6.3.2.2), encoded by XFCFBP8418_003340.
- gamma L Glutamyl L cysteine + ATP + Glycine -> Reduced_glutathione + Phosphate + proton H + ADP in the cytosol. Glutathione synthetase (EC 6.3.2.3), encoded by XFCFBP8418_000840.
- NADP+ + H2O -> Phosphate + NAD+ in the cytosol. NADP phosphatase (EC 3.1.3.-, 3.1.3.1, 3.1.3.2), encoded by No_Assignment.
- N1 5 Phospho alpha D ribosyl 5 6 dimethylbenzimidazole + H2O -> N1 alpha D ribosyl 5 6 dimethylbenzimidazole + Phosphate in the cytosol. Alpha-ribazole 5-phosphate phosphatase (EC 3.1.3.73), encoded by XFCFBP8418_016540.
- ATP + 4 Amino 5 hydroxymethyl 2 methylpyrimidine -> 4 Amino 2 methyl 5 phosphomethylpyrimidine + proton H + ADP in the cytosol. Hydroxymethylpyrimidine kinase (ATP) (EC 2.7.1.49), encoded by XFCFBP8418_006340.

Subsystem: Cofactor and Prosthetic Group Biosynthesis